One subsystem of Model Exported from COBRA Toolbox (emilpaulitz/PCM), a genome-scale metabolic model of an organism or community that the file does not name: 12 reactions and 13 genes.

reaction | equation | compartment | EC | gene rule | PMID
1-(5-phospho-D-ribosyl)-ATP:diphosphate phospho-alpha-D-ribosyl-transferase | Diphosphate, Pyrophosphate + 1-(5-Phospho-D-ribosyl)-ATP <=> Adenosine 5-triphosphate + 6 H+, proton + 5-Phosphoribosyl 1-pyrophosphate | chloroplast | 2.4.2.17 | lcl_JAAGAX010000013.1_prot_KAF2293890.1_2169 | -
L-histidinol:NAD+ oxidoreductase | Nicotinamide adenine dinucleotide + L-histidinol <=> Nicotinamide adenine dinucleotide - reduced + H+, proton + L-histidinal | chloroplast | 1.1.1.23 | GH714_041241 or lcl_JAAGAX010000004.1_prot_KAF2317919.1_172 | -
5-Amino-2-oxopentanoate:2-oxoglutarate aminotransferase | alpha-Ketoglutarate, 2-Oxoglutarate + H+, proton + L-Histidinol phosphate <=> Glutamate + 3-(Imidazol-4-yl)-2-oxopropyl phosphate | chloroplast | 2.6.1.9 | lcl_JAAGAX010000015.1_prot_KAF2290995.1_579 | -
L-histidinal:NAD+ oxidoreductase | H2O, water + Nicotinamide adenine dinucleotide + L-histidinal => Nicotinamide adenine dinucleotide - reduced + H+, proton + L-Histidine | chloroplast | 1.1.1.23 | GH714_041241 or lcl_JAAGAX010000004.1_prot_KAF2317919.1_172 | -
S-adenosyl-L-methionine:L-histidine N-methyltransferase | S-Adenosylmethionine + L-Histidine => Adenosylhomocysteine + H+, proton + N(pi)-Methyl-L-histidine | chloroplast | 2.1.1.- | lcl_JAAGAX010000001.1_prot_KAF2325269.1_1490 or lcl_JAAGAX010000002.1_prot_KAF2322326.1_849 or lcl_JAAGAX010000005.1_prot_KAF2314825.1_3444 or lcl_JAAGAX010000008.1_prot_KAF2306898.1_379 or lcl_JAAGAX010000010.1_prot_KAF2300032.1_861 or lcl_JAAGAX010000016.1_prot_KAF2288130.1_2279 | -
L-histidine carboxy-lyase (histamine-forming) | L-Histidine => CO2, carbon dioxide + Histamine | chloroplast | 4.1.1.22 | Potri.002G069800 or Potri.005G190500 | -
L-histidinol-phosphate phosphohydrolase | H2O, water + L-Histidinol phosphate => Orthophosphate + 2 H+, proton + L-histidinol | chloroplast | 3.1.3.15 | - | -
D-erythro-1-(Imidazol-4-yl)glycerol 3-phosphate hydro-lyase | D-erythro-1-(Imidazol-4-yl)glycerol 3-phosphate => H2O, water + 3-(Imidazol-4-yl)-2-oxopropyl phosphate | chloroplast | 4.2.1.19 | - | -
Phosphoribosyl-ATP pyrophosphohydrolase | H2O, water + 1-(5-Phospho-D-ribosyl)-ATP => Diphosphate, Pyrophosphate + 3 H+, proton + Phosphoribosyl-AMP | chloroplast | 3.6.1.31 | - | -
1-(5-phospho-D-ribosyl)-AMP 1,6-hydrolase | H2O, water + Phosphoribosyl-AMP => 5-(5-Phospho-D-ribosylaminoformimino)-1-(5-phosphoribosyl)-imidazole-4-carboxamide | chloroplast | 3.5.4.19 | - | -
N-(5'-phospho-D-ribosylformimino)-5-amino-1- (5''-phospho-D-ribosyl)-4-imidazolecarboxamide ketol-isomerase; | 5-(5-Phospho-D-ribosylaminoformimino)-1-(5-phosphoribosyl)-imidazole-4-carboxamide => N-(5'-Phospho-D-1'-ribulosylformimino)-5-amino-1-(5''-phospho-D-ribosyl)-4-imidazolecarboxamide | chloroplast | 5.3.1.16 | lcl_JAAGAX010000013.1_prot_KAF2296461.1_929 | -
5-[(5-phospho-1-deoxy-D-ribulos-1-ylamino)methylideneamino]-1-(5-phospho-beta-D-ribosyl)imidazole-4-carboxamide D-erythro-1-(imidazol-4-yl)glycerol 3-phosphate-lyase (L-glutamine-hydrolysing; 5-amino-1-(5-phospho-beta-D-ribosyl)imidazole-4-carboxamide-forming) | Glutamine + N-(5'-Phospho-D-1'-ribulosylformimino)-5-amino-1-(5''-phospho-D-ribosyl)-4-imidazolecarboxamide => Glutamate + 3 H+, proton + D-erythro-1-(Imidazol-4-yl)glycerol 3-phosphate + 5-amino-1-(5-phospho-D-ribosyl)imidazole-4-carboxamide | chloroplast | 4.3.2.10 | - | -

Subsystem: Histidine metabolism